Model Exported from COBRA Toolbox (hongzhonglu/yeast_GEM_multi_omics_analysis): Riboflavin metabolism
Organism: Saccharomyces cerevisiae S288C
13 reactions and 13 genes.

1. 3,4-dihydroxy-2-butanone-4-phosphate synthase
   D-ribulose 5-phosphate → 2-hydroxy-3-oxobutyl phosphate + formate + H+  (cytoplasm)
   Genes: RIB3 [YDR487C]

2. riboflavin synthase
   2-hydroxy-3-oxobutyl phosphate + 5-amino-6-(D-ribitylamino)uracil → 6,7-dimethyl-8-(1-D-ribityl)lumazine + H+ + 2 H2O + phosphate  (cytoplasm)
   Genes: RIB4 [YOL143C]
   Note: model.S(601,738) curated (PR #222)

3. riboflavin synthase
   2 6,7-dimethyl-8-(1-D-ribityl)lumazine + H+ → 5-amino-6-(D-ribitylamino)uracil + riboflavin  (cytoplasm)
   Genes: RIB5 [YBR256C]
   Note: model.S(601,739) curated (PR #222)

4. riboflavin kinase
   ATP + riboflavin → ADP + FMN + H+  (cytoplasm)
   Genes: FMN1 [YDR236C]

5. FMN adenylyltransferase
   ATP + FMN + H+ → diphosphate + FAD  (cytoplasm)
   Genes: FAD1 [YDL045C]

6. riboflavin-5-phosphate phosphohydrolase
   FMN + H2O ⇌ phosphate + riboflavin  (cytoplasm)
   Genes: DIA3 [YDL024C]
   Note: added after new annotation (PR #142)

7. acid phosphatase (secreted)
   FMN + H2O → phosphate + riboflavin  (cytoplasm)
   Genes: PHO5 [YBR093C] or PHO11 [YAR071W] or PHO3 [YBR092C] or PHO12 [YHR215W]

8. GTP cyclohydrolase II
   GTP + 3 H2O → 2,5-diamino-4-hydroxy-6-(5-phosphoribosylamino)pyrimidine + diphosphate + formate + 2 H+  (cytoplasm)
   Genes: RIB1 [YBL033C]

9. 2,5-diamino-6-ribosylamino-4(3H)-pyrimidinone 5'-phosphate reductase (NADPH)
   2,5-diamino-4-hydroxy-6-(5-phosphoribosylamino)pyrimidine + H+ + NADPH → 2,5-diamino-6-(5-phosphono)ribitylamino-4(3H)-pyrimidinone + NADP(+)  (cytoplasm)
   Genes: RIB7 [YBR153W]

10. 2,5-diamino-6-ribitylamino-4(3H)-pyrimidinone 5'-phosphate deaminase
   2,5-diamino-6-(5-phosphono)ribitylamino-4(3H)-pyrimidinone + H+ + H2O → 5-amino-6-(5-phosphoribitylamino)uracil + ammonium  (cytoplasm)
   Genes: RIB2 [YOL066C]
   Note: KEGG ID curated (PR #220)

11. pyrimidine phosphatase
   5-amino-6-(5-phosphoribitylamino)uracil + H2O → 5-amino-6-(D-ribitylamino)uracil + phosphate  (cytoplasm)

12. riboflavin kinase
   ATP + riboflavin → ADP + FMN + H+  (cytoplasm)
   Genes: FMN1 [YDR236C]

13. FMN adenylyltransferase
   ATP + FMN + H+ → diphosphate + FAD  (cytoplasm)
   Genes: FAD1 [YDL045C]

Genes: RIB2, RIB7, RIB3, PHO5, PHO11, PHO3, PHO12, FAD1, RIB1, FMN1, RIB4, RIB5, DIA3